A KEGG organism pathway
Organism: Escherichia coli O18:K1:H7 IHE3034 (ExPEC) (Prokaryotes > Bacteria > Enterobacteria > Escherichia)
Projected from a reference pathway through KEGG orthologs, so not all of it need apply to this organism.

Genes:
- rpoB (ECOK1_4463): DNA-directed RNA polymerase, beta subunit [K03043; EC 2.7.7.6]
- rpoC (ECOK1_4464): DNA-directed RNA polymerase, beta' subunit [K03046; EC 2.7.7.6]
- rpoA (ECOK1_3714): DNA-directed RNA polymerase, alpha subunit [K03040; EC 2.7.7.6]
- rpoZ (ECOK1_4091): DNA-directed RNA polymerase, omega subunit [K03060; EC 2.7.7.6]

This pathway is RNA polymerase - Escherichia coli O18:K1:H7 IHE3034 (ExPEC).
KEGG pathway eih03020
Class: Genetic Information Processing > Transcription
